Alternate Carbon Metabolism in Escherichia coli str. K-12 substr. MG1655 (part 1 of 2)
Subsystem of BW25113 (Rodri-rf/Metabolic_engineering_weird_tests), a genome-scale metabolic model of Escherichia coli str. K-12 substr. MG1655. It holds 232 reactions and 231 genes.
The model file names no subsystems; reactions are grouped by the subsystem or pathway that their identifiers have in BiGG, VMH, KEGG or MetaCyc, so a group may be only a fragment of its pathway.

1. Phosphopentomutase (PPM), EC 5.4.2.7, 5.4.2.2
   Alpha-D-Ribose 1-phosphate ⇌ Alpha-D-Ribose 5-phosphate  (cytosol)
   Genes: deoB [b4383]
   MetaNetX MNXR103115

2. Ribose 5-phosphate phosphatase (R5PP)
   H2O + Alpha-D-Ribose 5-phosphate → Phosphate + D-Ribose  (cytosol)
   Genes: ybiV [b0822] or yqaB [b2690] or umpH [b0675] or hxpA [b2293] or yidA [b3697]
   MetaNetX MNXR103410

3. Ribokinase (RBK), EC 2.7.1.15
   ATP + D-Ribose → ADP + H+ + Alpha-D-Ribose 5-phosphate  (cytosol)
   Genes: rbsK [b3752]
   MetaNetX MNXR103431

4. Arabinose-5-phosphate isomerase (A5PISO), EC 5.3.1.13
   D-Ribulose 5-phosphate ⇌ D-Arabinose 5-phosphate  (cytosol)
   Genes: kdsD [b3197] or gutQ [b2708]
   Rhea 23105, 23107; KEGG R01530; MetaNetX MNXR95132

5. L-rhamnose isomerase (RMI), EC 5.3.1.14
   L-Rhamnose → L-Rhamnulose  (cytosol)
   Genes: rhaA [b3903]
   Rhea 23161, 23163; KEGG R02437; MetaNetX MNXR104038 Closed in the default model.

6. Rhamnulokinase (RMK), EC 2.7.1.5
   ATP + L-Rhamnulose → ADP + H+ + L-Rhamnulose 1-phosphate  (cytosol)
   Genes: rhaB [b3904]
   Rhea 20119, 20117; KEGG R03014; MetaNetX MNXR104039 Closed in the default model.

7. Rhamnulose-1-phosphate aldolase (RMPA), EC 4.1.2.19
   L-Rhamnulose 1-phosphate → Dihydroxyacetone phosphate + L-Lactaldehyde  (cytosol)
   Genes: rhaD [b3902]
   Rhea 19689, 19691; KEGG R02263; MetaNetX MNXR104043 Closed in the default model.

8. Tagatose-bisphosphate aldolase (TGBPA), EC 4.1.2.40
   D-Tagatose 1,6-biphosphate ⇌ Dihydroxyacetone phosphate + Glyceraldehyde 3-phosphate  (cytosol)
   Genes: (kbaZ [b3132] and kbaY [b3137]) or (gatZ [b2095] and gatY [b2096])
   Rhea 22949, 22950; KEGG R01069; MetaNetX MNXR104798

9. Glycerol-3-phosphate dehydrogenase (NADP) (G3PD2), EC 1.1.1.94
   Glycerol 3-phosphate + NADP+ ⇌ Dihydroxyacetone phosphate + H+ + NADPH  (cytosol)
   Genes: gpsA [b3608]
   Rhea 11096, 11099; KEGG R00844; MetaNetX MNXR99877

10. L-fuculose 1-phosphate aldolase (FCLPA), EC 4.1.2.17
   L-Fuculose 1-phosphate ⇌ Dihydroxyacetone phosphate + L-Lactaldehyde  (cytosol)
   Genes: ygbL [b2738] or fucA [b2800]
   Rhea 12934, 12936; KEGG R02262; MetaNetX MNXR99470

11. Alkaline phosphatase (ALKP), EC 3.1.3.2, 3.1.3.1
   Dihydroxyacetone phosphate + H2O → Dihydroxyacetone + Phosphate  (cytosol)
   Genes: yqaB [b2690]
   Rhea 51731, 51728; KEGG R01010; MetaNetX MNXR95764

12. Dihydroxyacetone phosphotransferase (DHAPT), EC 2.7.1.121
   Dihydroxyacetone + Phosphoenolpyruvate → Dihydroxyacetone phosphate + Pyruvate  (cytosol)
   Genes: dhaK [b1200] and dhaM [b1198] and ptsI [b2416] and ptsH [b2415] and dhaL [b1199]
   Rhea 18383, 18382; KEGG R01012; MetaNetX MNXR97364

13. 2-dehydro-3-deoxy-6-phosphogalactonate aldolase (DDPGALA), EC 4.1.2.21, 4.1.2.55
   2-Dehydro-3-deoxy-D-galactonate 6-phosphate ⇌ Glyceraldehyde 3-phosphate + Pyruvate  (cytosol)
   Genes: dgoA [b4477]
   Rhea 24464, 24466; KEGG R01064; MetaNetX MNXR97220

14. Glyceraldehyde-3-phosphate phosphatase (GAPP)
   Glyceraldehyde 3-phosphate + H2O → D-Glyceraldehyde + Phosphate  (cytosol)
   Genes: hxpB [b1727]

15. Alcohol dehydrogenase (glycerol) (ALCD19), EC 1.1.1.72, 1.1.1.21
   D-Glyceraldehyde + H+ + NADH ⇌ Glycerol + NAD+  (cytosol)
   Genes: adhP [b1478] or adhE [b1241]
   Rhea 30029, 30027; KEGG R01036; MetaNetX MNXR95709

16. Glycerol kinase (GLYK), EC 2.7.1.30
   ATP + Glycerol → ADP + Glycerol 3-phosphate + H+  (cytosol)
   Genes: glpK [b3926]
   Rhea 21644, 21645; KEGG R00847; MetaNetX MNXR100348

17. Glycerol-3-phosphatase (G3PT), EC 3.1.3.2, 3.1.3.21
   Glycerol 3-phosphate + H2O → Glycerol + Phosphate  (cytosol)
   Genes: ybiV [b0822] or umpH [b0675]
   KEGG R00841; MetaNetX MNXR99894

18. Glycerol dehydrogenase (GLYCDx), EC 1.1.1.6
   Glycerol + NAD+ → Dihydroxyacetone + H+ + NADH  (cytosol)
   Genes: gldA [b3945]
   Rhea 13770, 13772; KEGG R01034; MetaNetX MNXR100326

19. Methylisocitrate lyase (MCITL2), EC 4.1.3.30
   Methylisocitrate ⇌ Pyruvate + Succinate  (cytosol)
   Genes: prpB [b0331]
   Rhea 16812, 16811; KEGG R00409; MetaNetX MNXR101415

20. 2-dehydro-3-deoxy-D-arabinonate Aldolase (2DDARAA)
   2-dehydro-3-deoxy-D-arabinonate ⇌ Glycolaldehyde + Pyruvate  (cytosol)
   Genes: yjhH [b4298] or yagE [b0268]

21. 2-keto-3-deoxy-L-rhamnonate aldolase (LKDRA)
   2-dehydro-3-deoxy-L-rhamnonate ⇌ L-Lactaldehyde + Pyruvate  (cytosol)
   Genes: yfaU [b2245]

22. Lacaldehyde reductase (S-propane-1,2-diol forming) (LCARS), EC 1.1.1.77
   H+ + L-Lactaldehyde + NADH ⇌ (S)-Propane-1,2-diol + NAD+  (cytosol)
   Genes: fucO [b2799]
   Rhea 15936, 15935; KEGG R02258; MetaNetX MNXR95714

23. Lactaldehyde dehydrogenase (LCADi), EC 1.2.1.22
   H2O + L-Lactaldehyde + NAD+ → 2 H+ + L-Lactate + NADH  (cytosol)
   Genes: aldA [b1415]
   Rhea 14279, 14277; KEGG R01446; MetaNetX MNXR101018

24. Lacaldehyde reductase (S-propane-1,2-diol forming) (LCARSyi)
   H+ + L-Lactaldehyde + NADPH → (S)-Propane-1,2-diol + NADP+  (cytosol)
   Genes: yahK [b0325]

25. Propanoyl-CoA: succinate CoA-transferase (PPCSCT), EC 2.8.3.1
   Propanoyl-CoA + Succinate → Propionate (n-C3:0) + Succinyl-CoA  (cytosol)
   Genes: scpC [b2920]
   MetaNetX MNXR103103

26. Acetate-CoA ligase (ADP-forming) (ACCOAL), EC 6.2.1.13
   ATP + CoA + Propionate (n-C3:0) → ADP + Phosphate + Propanoyl-CoA  (cytosol)
   Genes: acs [b4069] or prpE [b0335]
   MetaNetX MNXR95221

27. Phosphate acetyltransferase (PTA2), EC 2.3.1.8, 2.3.1.222
   Phosphate + Propanoyl-CoA → CoA + Propanoyl phosphate  (cytosol)
   Genes: pta [b2297]
   Rhea 28046, 28049; KEGG R00921; MetaNetX MNXR102416

28. Propionate kinase (PPAKr), EC 2.7.2.15
   ADP + Propanoyl phosphate ⇌ ATP + Propionate (n-C3:0)  (cytosol)
   Genes: tdcD [b3115]
   MetaNetX MNXR95897

29. 2-methylcitrate synthase (MCITS), EC 2.3.3.5
   H2O + Oxaloacetate + Propanoyl-CoA → 2-Methylcitrate + CoA + H+  (cytosol)
   Genes: prpC [b0333]
   Rhea 23781, 23780; KEGG R00931; MetaNetX MNXR101417

30. 2-methylcitrate dehydratase (MCITD), EC 4.2.1.79
   2-Methylcitrate → Cis-2-Methylaconitate + H2O  (cytosol)
   Genes: prpD [b0334]
   Rhea 17725, 17728; KEGG R04424; MetaNetX MNXR101413

31. 2-methylisocitrate dehydratase (MICITDr), EC 4.2.1.99
   Cis-2-Methylaconitate + H2O ⇌ Methylisocitrate  (cytosol)
   Genes: acnB [b0118]
   Rhea 17943, 17944; KEGG R04425; MetaNetX MNXR101580

32. Propanoyl-CoA:NADP+ 2-oxidoreductase (PCNO), EC 1.3.1.-, 1.3.1.84
   NADP+ + Propanoyl-CoA ⇌ H+ + NADPH + Propenoyl-CoA  (cytosol)
   Genes: yhdH [b3253]
   Rhea 26456, 26455; KEGG R00919; MetaNetX MNXR102415

33. Methylmalonyl-CoA mutase (MMM)
   Succinyl-CoA → (S)-Methylmalonyl-CoA  (cytosol)
   Genes: scpA [b2917]
   MetaNetX MNXR101660

34. Methylmalonyl-CoA decarboxylase (MMCD), EC 4.1.1.9, 4.1.1.41
   H+ + (S)-Methylmalonyl-CoA → CO2 + Propanoyl-CoA  (cytosol)
   Genes: scpB [b2919]
   Rhea 21398, 21397; KEGG R00923; MetaNetX MNXR101656

35. L(+)-tartrate dehydratase (TARTD), EC 4.2.1.32
   L-tartrate → H2O + Oxaloacetate  (cytosol)
   Genes: ttdB [b3062] and ttdA [b3061]
   Rhea 15413, 15416; KEGG R00339; MetaNetX MNXR104718

36. D-mannonate hydrolyase (MNNH), EC 4.2.1.8
   D-Mannonate → 2-Dehydro-3-deoxy-D-gluconate + H2O  (cytosol)
   Genes: uxuA [b4322]
   Rhea 20098, 20097; KEGG R05606; MetaNetX MNXR138624

37. 2-dehydro-3-deoxygluconokinase (DDGLK), EC 2.7.1.45, 2.7.1.178
   2-Dehydro-3-deoxy-D-gluconate + ATP → 2-Dehydro-3-deoxy-D-gluconate 6-phosphate + ADP + H+  (cytosol)
   Genes: kdgK [b3526]
   Rhea 14799, 14797; KEGG R01541; MetaNetX MNXR138209

38. Altronate hydrolase (ALTRH), EC 4.2.1.7
   D-Altronate → 2-Dehydro-3-deoxy-D-gluconate + H2O  (cytosol)
   Genes: uxaA [b3091]
   Rhea 15959, 15960; KEGG R01540; MetaNetX MNXR138045

39. Phosphomannomutase (PMANM), EC 5.4.2.8
   D-Mannose 1-phosphate ⇌ D-Mannose 6-phosphate  (cytosol)
   Genes: cpsG [b2048]
   Rhea 11141, 11143; KEGG R01818; MetaNetX MNXR101729

40. Mannose-6-phosphate isomerase (MAN6PI), EC 5.3.1.8
   D-Mannose 6-phosphate ⇌ D-Fructose 6-phosphate  (cytosol)
   Genes: manA [b1613]
   KEGG R01819; MetaNetX MNXR101382

41. Sorbitol-6-phosphate dehydrogenase (SBTPD), EC 1.1.1.140
   NAD+ + D-Sorbitol 6-phosphate ⇌ D-Fructose 6-phosphate + H+ + NADH  (cytosol)
   Genes: srlD [b2705]
   Rhea 19840, 19839; KEGG R05607; MetaNetX MNXR104285

42. Mannitol-1-phosphate 5-dehydrogenase (M1PD), EC 1.1.1.17
   D-Mannitol 1-phosphate + NAD+ ⇌ D-Fructose 6-phosphate + H+ + NADH  (cytosol)
   Genes: mtlD [b3600]
   Rhea 19664, 19663; KEGG R02703; MetaNetX MNXR101311

43. D-fructose 6-phosphate phosphatase (F6PP)
   D-Fructose 6-phosphate + H2O → D-Fructose + Phosphate  (cytosol)
   Genes: ybiV [b0822] or yidA [b3697] or yqaB [b2690] or hxpA [b2293] or yigL [b3826]
   MetaNetX MNXR99077

44. Xylose isomerase (XYLI2), EC 5.3.1.5
   D-Glucose ⇌ D-Fructose  (cytosol)
   Genes: xylA [b3565]
   Rhea 28546, 28547; KEGG R00307; MetaNetX MNXR105254

45. Hexokinase (D-fructose:ATP) (HEX7), EC 2.7.1.1, 2.7.1.4
   ATP + D-Fructose → ADP + D-Fructose 6-phosphate + H+  (cytosol)
   Genes: mak [b0394]
   KEGG R00867; MetaNetX MNXR100614

46. Allulose 6-phosphate epimerase (ALLULPE), EC 5.1.3.-
   Allulose 6-phosphate ⇌ D-Fructose 6-phosphate  (cytosol)
   Genes: alsE [b4085]
   KEGG R09031; MetaNetX MNXR95774

47. Mannose 6-phosphate phosphatase (MN6PP)
   H2O + D-Mannose 6-phosphate → D-Mannose + Phosphate  (cytosol)
   Genes: ybiV [b0822] or hxpB [b1727] or yidA [b3697] or yigL [b3826]
   Rhea 28556, 28557; MetaNetX MNXR101671

48. Hexokinase (D-mannose:ATP) (HEX4), EC 2.7.1.1, 2.7.1.7
   ATP + D-Mannose → ADP + H+ + D-Mannose 6-phosphate  (cytosol)
   Rhea 11028, 11030; KEGG R01326; MetaNetX MNXR95795

49. UDPglucose 4-epimerase (UDPG4E), EC 5.1.3.2
   UDPglucose ⇌ UDPgalactose  (cytosol)
   Genes: galE [b0759]
   Rhea 22170, 22168; KEGG R00291; MetaNetX MNXR143428

50. UDPglucose--hexose-1-phosphate uridylyltransferase (UGLT), EC 2.7.7.12
   Alpha-D-Galactose 1-phosphate + UDPglucose ⇌ D-Glucose 1-phosphate + UDPgalactose  (cytosol)
   Genes: galT [b0758]
   Rhea 13989, 13991; KEGG R00955; MetaNetX MNXR143436

51. Phosphoglucomutase (PGMT), EC 5.4.2.2, 5.4.2.8, 5.4.2.5
   D-Glucose 1-phosphate ⇌ D-Glucose 6-phosphate  (cytosol)
   Genes: yqaB [b2690] or pgm [b0688] or ycjU [b1317]
   KEGG R08639; MetaNetX MNXR102548

52. Alpha,alpha-trehalose-phosphate synthase (UDP-forming) (TRE6PS), EC 2.4.1.15
   D-Glucose 6-phosphate + UDPglucose → H+ + Alpha,alpha'-Trehalose 6-phosphate + UDP  (cytosol)
   Genes: otsA [b1896]
   Rhea 18890, 18891; KEGG R00836, R06043; MetaNetX MNXR143415

53. Trehalose-6-phosphate hydrolase (TRE6PH), EC 3.2.1.93, 3.2.1.122
   H2O + Alpha,alpha'-Trehalose 6-phosphate → D-Glucose 6-phosphate + D-Glucose  (cytosol)
   Genes: treC [b4239]
   Rhea 23009, 23010; KEGG R06113, R00837; MetaNetX MNXR104925

54. Fructoselysine phosphate deglycase (FRULYSDG)
   Fructoselysine Phosphate + H2O ⇌ D-Glucose 6-phosphate + L-Lysine  (cytosol)
   Genes: frlB [b3371]
   MetaNetX MNXR99653

55. D-glucose O-acetyltransferase (GLCATr), EC 2.3.1.79
   Acetyl-CoA + D-Glucose ⇌ 6-Acetyl-D-glucose + CoA  (cytosol)
   Genes: maa [b0459]
   MetaNetX MNXR143129

56. Trehalose-phosphatase (TRE6PP), EC 3.1.3.12
   H2O + Alpha,alpha'-Trehalose 6-phosphate → Phosphate + Trehalose  (cytosol)
   Genes: otsB [b1897]
   Rhea 23420, 23423; KEGG R02778, R06228; MetaNetX MNXR104926

57. Alpha,alpha-trehalase (TREH), EC 3.2.1.28
   H2O + Trehalose → 2 D-Glucose  (cytosol)
   Genes: treF [b3519]
   Rhea 20868, 20869; KEGG R00010, R06103; MetaNetX MNXR95163

58. Maltodextrin phosphorylase (maltoheptaose) (MLTP3), EC 2.4.1.1
   Maltoheptaose + Phosphate ⇌ D-Glucose 1-phosphate + Maltohexaose  (cytosol)
   Genes: malP [b3417]
   MetaNetX MNXR101634

59. Maltodextrin phosphorylase (maltohexaose) (MLTP2), EC 2.4.1.1
   Maltohexaose + Phosphate ⇌ D-Glucose 1-phosphate + Maltopentaose  (cytosol)
   Genes: malP [b3417]
   Rhea 29683, 29684; MetaNetX MNXR101633

60. Maltodextrin phosphorylase (maltopentaose) (MLTP1), EC 2.4.1.1
   Maltopentaose + Phosphate ⇌ D-Glucose 1-phosphate + Maltotetraose  (cytosol)
   Genes: malP [b3417]
   Rhea 29650, 29647; MetaNetX MNXR101632

61. Maltodextrin glucosidase (maltotetraose) (MLTG2)
   H2O + Maltotetraose → D-Glucose + Maltotriose  (cytosol)
   Genes: malZ [b0403]
   MetaNetX MNXR101620

62. Maltodextrin glucosidase (maltotriose) (MLTG1), EC 3.2.1.20
   H2O + Maltotriose → D-Glucose + Maltose  (cytosol)
   Genes: malZ [b0403]
   MetaNetX MNXR101619

63. Amylomaltase (maltopentaose) (AMALT3), EC 2.4.1.25
   Maltose + Maltopentaose → D-Glucose + Maltohexaose  (cytosol)
   Genes: malQ [b3416]
   MetaNetX MNXR95802

64. Maltodextrin glucosidase (maltohexaose) (MLTG4), EC 3.2.1.20
   H2O + Maltohexaose → D-Glucose + Maltopentaose  (cytosol)
   Genes: malZ [b0403]
   MetaNetX MNXR101622

65. Maltodextrin glucosidase (maltopentaose) (MLTG3), EC 3.2.1.20, 3.2.1.74
   H2O + Maltopentaose → D-Glucose + Maltotetraose  (cytosol)
   Genes: malZ [b0403]
   MetaNetX MNXR101621

66. Amylomaltase (maltotetraose) (AMALT2), EC 2.4.1.25
   Maltose + Maltotetraose → D-Glucose + Maltopentaose  (cytosol)
   Genes: malQ [b3416]
   MetaNetX MNXR95801

67. Amylomaltase (maltohexaose) (AMALT4), EC 2.4.1.25
   Maltose + Maltohexaose → D-Glucose + Maltoheptaose  (cytosol)
   Genes: malQ [b3416]
   MetaNetX MNXR95803

68. Maltodextrin glucosidase (maltoheptaose) (MLTG5), EC 3.2.1.20
   H2O + Maltoheptaose → D-Glucose + Maltohexaose  (cytosol)
   Genes: malZ [b0403]
   MetaNetX MNXR101623

69. Amylomaltase (maltotriose) (AMALT1), EC 2.4.1.25
   Maltose + Maltotriose → D-Glucose + Maltotetraose  (cytosol)
   Genes: malQ [b3416]
   MetaNetX MNXR95800

70. Maltose O-acetyltransferase (MALTATr), EC 2.3.1.79
   Acetyl-CoA + Maltose ⇌ Acetyl-maltose + CoA  (cytosol)
   Genes: maa [b0459]
   KEGG R01556, R06251; MetaNetX MNXR101351

71. B-galactosidase (LACZ), EC 3.2.1.23, 3.2.1.108
   H2O + Lactose → D-Galactose + D-Glucose  (cytosol)
   Genes: lacZ [b0344]
   Rhea 10077, 10078; KEGG R06114, R01100; MetaNetX MNXR101000 Closed in the default model.

72. Galactokinase (GALKr), EC 2.7.1.6
   ATP + D-Galactose ⇌ ADP + Alpha-D-Galactose 1-phosphate + H+  (cytosol)
   Genes: galK [b0757]
   Rhea 13556, 13554; KEGG R01092; MetaNetX MNXR99985

73. Xylose isomerase (XYLI1), EC 5.3.1.5
   D-Xylose ⇌ D-Xylulose  (cytosol)
   Genes: xylA [b3565]
   Rhea 22818, 22816; KEGG R01432; MetaNetX MNXR105253

74. Xylulokinase (XYLK), EC 2.7.1.17
   ATP + D-Xylulose → ADP + H+ + D-Xylulose 5-phosphate  (cytosol)
   Genes: araB [b0063] or xylB [b3564]
   Rhea 10966, 10965; KEGG R01639; MetaNetX MNXR105255

75. L-ribulose-phosphate 4-epimerase (RBP4E), EC 5.1.3.4
   L-Ribulose 5-phosphate ⇌ D-Xylulose 5-phosphate  (cytosol)
   Genes: araD [b0061] or ulaF [b4198] or sgbE [b3583]
   Rhea 22370, 22371; KEGG R05850; MetaNetX MNXR103434

76. Aldehyde dehydrogenase (butanal, NAD) (ALDD4)
   Butanal + H2O + NAD+ → Butyrate (n-C4:0) + 2 H+ + NADH  (cytosol)
   MetaNetX MNXR95755

77. Acetyl-CoA:butyrate-CoA transferase (BUTCT), EC 2.8.3.8
   Acetyl-CoA + Butyrate (n-C4:0) → Acetate + Butanoyl-CoA  (cytosol)
   Genes: atoA [b2222] and atoD [b2221]
   MetaNetX MNXR96217

78. Cinnamate dioxygenase (CINNDO), EC 1.14.12.19
   Trans-Cinnamate + H+ + NADH + O2 → Cis-3-(3-carboxyethenyl)-3,5-cyclohexadiene-1,2-diol + NAD+  (cytosol)
   Genes: hcaD [b2542] and hcaE [b2538] and hcaC [b2540] and hcaF [b2539]
   Rhea 25060, 25058; KEGG R06783; MetaNetX MNXR96722

79. 2,3-dihydroxycinnamate dehydrogenase (DHCIND), EC 1.3.1.87
   Cis-3-(3-carboxyethenyl)-3,5-cyclohexadiene-1,2-diol + NAD+ → 2,3-dihydroxicinnamic acid + H+ + NADH  (cytosol)
   Genes: hcaB [b2541]
   Rhea 25068, 25067; KEGG R06785; MetaNetX MNXR97378

80. 2,3-dihydroxycinnamate 1,2-dioxygenase (DHCINDO), EC 1.13.11.16
   2,3-dihydroxicinnamic acid + O2 → H+ + 2-hydroxy-6-ketononatrienedioate  (cytosol)
   Genes: mhpB [b0348]
   KEGG R06788; MetaNetX MNXR97379

81. 2-hydroxy-6-ketononotrienedioate hydrolase (HKNTDH), EC 3.7.1.14
   H2O + 2-hydroxy-6-ketononatrienedioate → Fumarate + H+ + 2-Oxopent-4-enoate  (cytosol)
   Genes: mhpC [b0349]
   MetaNetX MNXR138519

82. 2-oxopent-4-enoate hydratase (OP4ENH), EC 4.2.1.80
   H2O + 2-Oxopent-4-enoate → 4-Hydroxy-2-oxopentanoate  (cytosol)
   Genes: mhpD [b0350]
   Rhea 22582, 22581; MetaNetX MNXR126136

83. 4-hydroxy-2-oxopentanoate aldolase (HOPNTAL), EC 4.1.3.39, 4.1.2.n4
   4-Hydroxy-2-oxopentanoate → Acetaldehyde + Pyruvate  (cytosol)
   Genes: mhpE [b0352]
   KEGG R00750; MetaNetX MNXR100679

84. Aldehyde dehydrogenase (acetaldehyde, NADP) (ALDD2y), EC 1.2.1.4, 1.2.1.-, 1.2.1.5
   Acetaldehyde + H2O + NADP+ → Acetate + 2 H+ + NADPH  (cytosol)
   Genes: aldB [b3588] or yqhD [b3011] or yghA [b3003] or ybbO [b0493] or ahr [b4269]
   Rhea 25298, 25300; KEGG R00711; MetaNetX MNXR95750

85. Galactitol-1-phosphate dehydrogenase (GLTPD), EC 1.1.1.251
   Galactitol 1-phosphate + NAD+ ⇌ H+ + NADH + D-Tagatose 6-phosphate  (cytosol)
   Genes: gatD [b2091]
   KEGG R05571; MetaNetX MNXR100275

86. Phosphofructokinase (PFK_2), EC 2.7.1.11, 2.7.1.144, 2.7.1.56
   ATP + D-Tagatose 6-phosphate → ADP + H+ + D-Tagatose 1,6-biphosphate  (cytosol)
   Genes: pfkA [b3916]
   Rhea 12420, 12421; KEGG R03236; MetaNetX MNXR102509

87. Mannonate oxidoreductase (MANAO), EC 1.1.1.57
   D-Mannonate + NAD+ ⇌ D-Fructuronate + H+ + NADH  (cytosol)
   Genes: uxuB [b4323]
   Rhea 15729, 15732; KEGG R02454; MetaNetX MNXR101389

88. Glucuronate isomerase (D-glucuronate) (GUI1), EC 5.3.1.12
   D-Glucuronate ⇌ D-Fructuronate  (cytosol)
   Genes: uxaC [b3092]
   Rhea 13051, 13050; KEGG R01482; MetaNetX MNXR100468

89. Tagaturonate reductase (TAGURr), EC 1.1.1.58
   D-Altronate + NAD+ ⇌ H+ + NADH + D-Tagaturonate  (cytosol)
   Genes: uxaB [b1521]
   Rhea 17816, 17814; KEGG R02555; MetaNetX MNXR104710

90. Glucuronate isomerase (D-galacturonate) (GUI2), EC 5.3.1.12
   D-Galacturonate ⇌ D-Tagaturonate  (cytosol)
   Genes: uxaC [b3092]
   KEGG R01983; MetaNetX MNXR100469

91. Phosphoglycolate phosphatase (PGLYCP), EC 3.1.3.18
   2-Phosphoglycolate + H2O → Glycolate + Phosphate  (cytosol)
   Genes: gph [b3385]
   Rhea 14369, 14371; KEGG R01334; MetaNetX MNXR102543

92. Glycolate oxidase (GLYCTO2)
   Glycolate + Ubiquinone-8 → Glyoxylate + Ubiquinol-8  (cytosol)
   Genes: glcD [b2979] and glcE [b4468] and glcF [b4467]
   MetaNetX MNXR100339

93. Glycolate oxidase (GLYCTO3)
   Glycolate + Menaquinone 8 → Glyoxylate + Menaquinol 8  (cytosol)
   Genes: glcD [b2979] and glcE [b4468] and glcF [b4467]
   MetaNetX MNXR100340

94. Glycolate oxidase (GLYCTO4)
   2-Demethylmenaquinone 8 + Glycolate → 2-Demethylmenaquinol 8 + Glyoxylate  (cytosol)
   Genes: glcD [b2979] and glcE [b4468] and glcF [b4467]
   MetaNetX MNXR100341

95. 2,5-diketo-D-gluconate reductase (NADPH) (DKGLCNR2y), EC 1.1.1.215
   2,5-diketo-D-gluconate + H+ + NADPH → 5-Dehydro-D-gluconate + NADP+  (cytosol)
   Genes: ghrB [b3553]
   Rhea 27637, 27635; KEGG R08879; MetaNetX MNXR97491

96. L-idonate 5-dehydrogenase (IDOND), EC 1.1.1.264, 1.1.1.366
   5-Dehydro-D-gluconate + H+ + NADH ⇌ L-Idonate + NAD+  (cytosol)
   Genes: idnD [b4267]
   Rhea 21175, 21173; KEGG R05683; MetaNetX MNXR100801

97. L-indonate 5-dehydrogenase (NADP) (IDOND2), EC 1.1.1.264
   5-Dehydro-D-gluconate + H+ + NADPH → L-Idonate + NADP+  (cytosol)
   Genes: idnD [b4267]
   Rhea 21176, 21179; KEGG R05684; MetaNetX MNXR100802

98. 5-dehydro-D-gluconate reductase (5DGLCNR), EC 1.1.1.69
   5-Dehydro-D-gluconate + H+ + NADPH → D-Gluconate + NADP+  (cytosol)
   Genes: idnO [b4266]
   Rhea 23937, 23939; KEGG R01740; MetaNetX MNXR95065

99. Gluconokinase (GNK), EC 2.7.1.12
   ATP + D-Gluconate → 6-Phospho-D-gluconate + ADP + H+  (cytosol)
   Genes: gntK [b3437] or idnK [b4268]
   Rhea 19434, 19436; KEGG R01737; MetaNetX MNXR100390

100. Phosphogluconate phosphatase (GNP)
   6-Phospho-D-gluconate + H2O → D-Gluconate + Phosphate  (cytosol)
   Genes: yieH [b3715] or yqaB [b2690]

101. 5-keto-D-gluconate 5-reductase (5DKGR)
   D-Gluconate + NAD+ ⇌ 5-Dehydro-D-gluconate + H+ + NADH  (cytosol)
   Genes: kduD [b2842] or idnO [b4266]

102. Adenosine hydrolase (ADNUC), EC 3.2.2.8, 3.2.2.7, 3.2.2.1
   Adenosine + H2O → Adenine + D-Ribose  (cytosol)
   Genes: rihC [b0030]
   Rhea 18672, 18671; KEGG R01245; MetaNetX MNXR95459

103. Fructose-1-phosphate kinase (FRUK), EC 2.7.1.56
   ATP + D-Fructose 1-phosphate → ADP + D-Fructose 1,6-bisphosphate + H+  (cytosol)
   Genes: fruK [b2168]
   Rhea 14216, 14213; MetaNetX MNXR99652

104. 2,3 dioxo-L-gulonate reductase (DOGULNR), EC 1.1.1.130
   2,3-Dioxo-L-gulonate + H+ + NADH → 3-Dehydro-L-gulonate + NAD+  (cytosol)
   Genes: yiaK [b3575]
   Rhea 21927, 21925; KEGG R02637; MetaNetX MNXR97688

105. 3-keto-L-gulonate kinase (3KGK), EC 2.7.1.53
   3-Dehydro-L-gulonate + ATP → 3-keto-L-gulonate-6-phosphate + ADP + H+  (cytosol)
   Genes: lyxK [b3580]
   Rhea 28222, 28223; KEGG R07127; MetaNetX MNXR94909

106. 3-keto-L-gulonate 6-phosphate decarboxylase (KG6PDC), EC 4.1.1.85
   3-keto-L-gulonate-6-phosphate + H+ → CO2 + L-Xylulose 5-phosphate  (cytosol)
   Genes: ulaD [b4196] or sgbH [b3581]
   Rhea 14353, 14356; KEGG R07125; MetaNetX MNXR100935

107. L-xylulose 5-phosphate 3-epimerase (X5PL3E), EC 5.-.-.-, 5.1.3.22
   L-Xylulose 5-phosphate → L-Ribulose 5-phosphate  (cytosol)
   Genes: ulaE [b4197] or sgbU [b3582]
   Rhea 18498, 18500; KEGG R03244; MetaNetX MNXR105224

108. 2,5-diketo-D-gluconate reductase (DKGLCNR1)
   2,5-diketo-D-gluconate + H+ + NADPH → 2-Dehydro-L-gulonate + NADP+  (cytosol)
   Genes: dkgA [b3012] or dkgB [b0207]
   MetaNetX MNXR97489

109. 2-dehydro-L-gulonate reductase (NADH) (2DGULRx)
   2-Dehydro-L-gulonate + H+ + NADH → L-Idonate + NAD+  (cytosol)
   Genes: ghrB [b3553]
   MetaNetX MNXR94787

110. 2-dehydro-L-gulonate reductase (NADPH) (2DGULRy)
   2-Dehydro-L-gulonate + H+ + NADPH → L-Idonate + NADP+  (cytosol)
   Genes: ghrB [b3553]
   MetaNetX MNXR94788

111. 2-Dehydro-L-gulonate reductase to gluconate (NADH) (2DGULRGx)
   2-Dehydro-L-gulonate + H+ + NADH → D-Gluconate + NAD+  (cytosol)
   Genes: ghrB [b3553]
   MetaNetX MNXR94785

112. 2-Dehydro-L-gulonate reductase to gluconate (NADPH) (2DGULRGy)
   2-Dehydro-L-gulonate + H+ + NADPH → D-Gluconate + NADP+  (cytosol)
   Genes: ghrB [b3553]
   MetaNetX MNXR94786

113. L-arabinose isomerase (ARAI), EC 5.3.1.4, 5.3.1.5
   L-Arabinose → L-Ribulose  (cytosol)
   Genes: araA [b0062]
   MetaNetX MNXR95922 Closed in the default model.

114. L-ribulokinase (L-ribulose) (RBK_L1), EC 2.7.1.16
   ATP + L-Ribulose → ADP + H+ + L-Ribulose 5-phosphate  (cytosol)
   Genes: araB [b0063]
   Rhea 22075, 22072; KEGG R02439; MetaNetX MNXR103433 Closed in the default model.

115. A-galactosidase (melibiose) (GALS3), EC 3.2.1.22
   H2O + Melibiose → D-Galactose + D-Glucose  (cytosol)
   Genes: melA [b4119]
   MetaNetX MNXR138470

116. L-fucose isomerase (FCI), EC 5.3.1.3
   L-Fucose ⇌ L-fuculose  (cytosol)
   Genes: fucI [b2802]
   MetaNetX MNXR99468

117. L-fuculokinase (FCLK), EC 2.7.1.51
   ATP + L-fuculose → ADP + L-Fuculose 1-phosphate + H+  (cytosol)
   Genes: fucK [b2803]
   Rhea 12376, 12378; KEGG R03241; MetaNetX MNXR99469

118. 3-(3-hydroxy-phenyl)propionate hydroxylase (3HPPPNH), EC 1.14.13.127
   3-(3-hydroxy-phenyl)propionate + H+ + NADH + O2 → 3-(2,3-Dihydroxyphenyl)propanoate + H2O + NAD+  (cytosol)
   Genes: mhpA [b0347]
   Rhea 24786, 24787; KEGG R06786; MetaNetX MNXR94903